bin_196 (David-Lee86/min-com-choc): 2,3-dihydroxybenzoate biosynthesis
Organism: an organism or community that the file does not name
3 reactions and 6 genes.

reaction | equation | compartment | EC | gene rule | PMID
ISOCHORSYN-RXN: Chorismate hydroxymutase | chorismate -> isochorismate | cytosol | - | (bin_196_contig14_34454_34690_-) or (bin_196_contig14_33897_34331_-) or (bin_196_contig14_34674_35120_-) | -
ISOCHORMAT-RXN: Isochorismate pyruvate-hydrolase | H2O + isochorismate -> pyruvate + (2S,3S)-2,3-dihydroxy-2,3-dihydrobenzoate | cytosol | - | bin_196_contig14_31558_32238_- | -
DHBDEHYD-RXN: 2,3-dihydro-2,3-dihydroxybenzoate:NAD+ oxidoreductase | (2S,3S)-2,3-dihydroxy-2,3-dihydrobenzoate + NAD+ -> 2,3-dihydroxybenzoate + NADH + H+ | cytosol | - | (bin_196_contig14_30623_30991_-) or (bin_196_contig14_30988_31275_-) | -